A KEGG organism pathway
Organism: Sinorhizobium fredii USDA 257 (Prokaryotes > Bacteria > Alphaproteobacteria > Sinorhizobium)
Genes are placed on KEGG's reference pathway by orthology. The organism may not use every step.

[Reactions]
  1-Acyl-sn-glycerol 3-phosphate => Phosphatidate. Phosphatidate + CoA <=> 1-Acyl-sn-glycerol 3-phosphate + Acyl-CoA (R02241, EC 2.3.1.51). Catalysed by 1-acyl-sn-glycerol-3-phosphate acyltransferase: USDA257_c50660.
  UDP-glucose => UDP-6-sulfoquinovose. UDP-glucose + Sulfite <=> UDP-6-sulfoquinovose + H2O (R05775, EC 3.13.1.1). Catalysed by UDP-sulfoquinovose synthase: sqdB (USDA257_c52080).
  Glycerol => sn-Glycerol 3-phosphate. ATP + Glycerol <=> ADP + sn-Glycerol 3-phosphate (R00847, EC 2.7.1.30). Catalysed by glycerol kinase: glpK1 (USDA257_c14850), glpK2 (USDA257_c18660), glpK3 (USDA257_c47460).
  Acyl phosphate + sn-Glycerol 3-phosphate => 1-Acyl-sn-glycerol 3-phosphate. Acyl phosphate + sn-Glycerol 3-phosphate <=> 1-Acyl-sn-glycerol 3-phosphate + Orthophosphate (R12241, EC 2.3.1.275). Catalysed by acyl phosphate:glycerol-3-phosphate acyltransferase: plsY (USDA257_c33380).
  1,2-Diacyl-sn-glycerol => Phosphatidate. ATP + 1,2-Diacyl-sn-glycerol <=> ADP + Phosphatidate (R02240, EC 2.7.1.107). Catalysed by diacylglycerol kinase (ATP): dgkA (USDA257_c41560).
  Digalactosyl-diacylglycerol => 1,2-Diacyl-3-beta-D-galactosyl-sn-glycerol. Digalactosyl-diacylglycerol + H2O <=> 1,2-Diacyl-3-beta-D-galactosyl-sn-glycerol + D-Galactose (R04470, EC 3.2.1.22). Catalysed by alpha-galactosidase: melA2 (USDA257_c22790), melA3 (USDA257_c22840).
  Glycerone => Glycerone phosphate. ATP + Glycerone <=> ADP + Glycerone phosphate (R01011, EC 2.7.1.29). Catalysed by glycerone kinase: dhaK3 (USDA257_c27550).
  Glycerone => Glycerone phosphate. Phosphoenolpyruvate + Glycerone <=> Pyruvate + Glycerone phosphate (R01012, EC 2.7.1.121). Catalysed by phosphoenolpyruvate---glycerone phosphotransferase subunit DhaK: dhaK4 (USDA257_c27610); phosphoenolpyruvate---glycerone phosphotransferase subunit DhaL: USDA257_c27560; phosphoenolpyruvate---glycerone phosphotransferase subunit DhaM: USDA257_c27570.
  D-Glyceraldehyde <=> D-Glycerate. D-Glyceraldehyde + NAD+ + H2O <=> D-Glycerate + NADH + H+ (R01752, EC 1.2.1.3). Catalysed by aldehyde dehydrogenase (NAD+): dhaS1 (USDA257_c10000), USDA257_c20490, dhaS4 (USDA257_c29990), USDA257_c49670.
  D-Glycerate => 2-Phospho-D-glycerate. D-Glycerate + ATP <=> 2-Phospho-D-glycerate + ADP (R08572, EC 2.7.1.165). Catalysed by glycerate 2-kinase: ttuD1 (USDA257_c15080), ttuD2 (USDA257_c58080).
  Glycerol <=> D-Glyceraldehyde. Glycerol + NADP+ <=> D-Glyceraldehyde + NADPH + H+ (R01041, EC 1.1.1.2). Catalysed by alcohol dehydrogenase (NADP+): adhC2 (USDA257_c50970).
  Acyl-[acyl-carrier protein] => Acyl phosphate. Acyl-[acyl-carrier protein] + Orthophosphate <=> Acyl phosphate + Acyl-carrier protein (R12240, EC 2.3.1.274). Catalysed by phosphate acyltransferase: plsX (USDA257_c09460).

This pathway is Glycerolipid metabolism - Sinorhizobium fredii USDA 257.
KEGG pathway sfd00561
Class: Metabolism > Lipid metabolism
